filtered-Reactions.tbl (DriesClose/Validation-PaRMMoSaHN): L-leucine degradation I
Organism: an organism or community that the file does not name
7 reactions and 5 genes.

1. L-Leucine:2-oxoglutarate aminotransferase (rxn00806_c0), EC 2.6.1.42
   2-Oxoglutarate + L-Leucine <-> L-Glutamate + 4MOP  (cytosol)
   Genes: MAHDIM_07335
   KEGG R01090; MetaNetX MNXR96229

2. L-Valine:2-oxoglutarate aminotransferase (rxn00903_c0), EC 2.6.1.42
   2-Oxoglutarate + L-Valine <-> L-Glutamate + 3-Methyl-2-oxobutanoate  (cytosol)
   Genes: MAHDIM_07335
   KEGG R01214; MetaNetX MNXR96230

3. L-Isoleucine:2-oxoglutarate aminotransferase (rxn01575_c0), EC 2.6.1.42
   2-Oxoglutarate + L-Isoleucine <-> L-Glutamate + 3MOP  (cytosol)
   Genes: MAHDIM_07335
   KEGG R02199; MetaNetX MNXR96228

4. (S)-3-methyl-2-oxopentanoate:NAD+ 2-oxidoreductase (CoA-methylbutanoylating) (rxn02269_c0), EC 1.2.1.25
   NAD + CoA + 3MOP -> CO2 + NADH + 2-Methylbutyryl-CoA  (cytosol)
   Genes: MAHDIM_00660 and MAHDIM_00665
   MetaNetX MNXR102174

5. 3-methyl-2-oxobutanoate:NAD+ oxidoreductase (CoA-mehtylpropanoylating) (rxn00899_c0), EC 1.2.1.25
   NAD + CoA + 3-Methyl-2-oxobutanoate -> CO2 + NADH + Isobutyryl-CoA  (cytosol)
   Genes: MAHDIM_00660 and MAHDIM_00665
   KEGG R01210; MetaNetX MNXR102173

6. 4-methyl-2-oxopentanoate:NAD+ oxidoreductase (CoA-mehtylpropanoylating) (rxn01207_c0), EC 1.2.1.25
   NAD + CoA + 4MOP -> CO2 + NADH + Isovaleryl-CoA  (cytosol)
   Genes: MAHDIM_00660 and MAHDIM_00665
   KEGG R01651; MetaNetX MNXR102172

7. 3-Methylcrotonoyl-CoA:carbon-dioxide ligase (ADP-forming) (rxn02889_c0), EC 6.4.1.4
   ATP + H2CO3 + Dimethylacryloyl-CoA -> Phosphate + H+ + ADP + 3-Methylglutaconyl-CoA  (cytosol)
   Genes: MAHDIM_03765 or MAHDIM_04640
   KEGG R04138; MetaNetX MNXR101411